Heme synthesis in Escherichia coli KTE141
Subsystem of AGORA2 Escherichia coli KTE141, a genome-scale metabolic model of Escherichia coli KTE141, version 2.01. It holds 9 reactions and 11 genes.

1. Ferrochelatase, Cytosol
   Fe2+ + Protoporphyrin => 2 proton + Protoheme  (cytosol)
   Genes: A1YS_RS18425

2. Heme O synthase, EC 2.5.1.-
   Farnesyl diphosphate + Water + Protoheme => Heme O + Diphosphate  (cytosol)
   Genes: A1YS_RS18655

3. glutamate-1-semialdehyde aminotransferase, EC 5.4.3.8
   L-Glutamate 1-semialdehyde <=> 5-Amino-4-oxopentanoate  (cytosol)
   Genes: A1YS_RS20035

4. Porphobilinogen Synthase, EC 4.2.1.24
   2 5-Amino-4-oxopentanoate => 2 Water + proton + Porphobilinogen  (cytosol)
   Genes: A1YS_RS18920

5. Hydroxymethylbilane Synthase, EC 2.5.1.61, 4.3.1.8
   Water + 4 Porphobilinogen => Hydroxymethylbilane + 4 Ammonium  (cytosol)
   Genes: A1YS_RS01800

6. Uroporphyrinogen-Iii Synthase, EC 4.2.1.75
   Hydroxymethylbilane => Water + Uroporphyrinogen III  (cytosol)
   Genes: (A1YS_RS01805 or WP_000026063.1) or (A1YS_RS19020 or WP_001532998.1)

7. Uroporphyrinogen Decarboxylase (Uroporphyrinogen Iii), EC 4.1.1.37
   4 proton + Uroporphyrinogen III => 4 Carbon dioxide + Coproporphyrinogen III  (cytosol)
   Genes: A1YS_RS00505

8. Coproporphyrinogen Oxidase (O2 Required), EC 1.3.3.3
   Coproporphyrinogen III + 2 proton + O2 => 2 Carbon dioxide + 2 Water + Protoporphyrinogen IX  (cytosol)
   Genes: A1YS_RS08465

9. uroporphyrinogen decarboxylase (uroporphyrinogen I), EC 4.1.1.37
   UroporphyrinogenI + 4 proton => 4 Carbon dioxide + Coproporphyrinogen I  (cytosol)
   Genes: A1YS_RS00505

Genes: A1YS_RS08465, A1YS_RS18425, A1YS_RS20035, A1YS_RS18655, A1YS_RS01800, A1YS_RS18920, A1YS_RS01805, WP_000026063.1, A1YS_RS19020, WP_001532998.1, A1YS_RS00505